Pyrimidine metabolism in Segatella copri DSM 18205
Subsystem of . (ModelSEED/MicrobiomeNotebooks), a genome-scale metabolic model of Segatella copri DSM 18205. It holds 53 reactions and 32 genes.
The model file names no subsystems; reactions are grouped by the subsystem or pathway that their identifiers have in BiGG, VMH, KEGG or MetaCyc, so a group may be only a fragment of its pathway.

1. ATP:CMP phosphotransferase, EC 2.7.4.14, 2.7.4.25
   ATP + CMP + H+ <-> ADP + CDP  (cytosol)
   Genes: IHFGKI_01095 or IHFGKI_01230

2. ATP:dCMP phosphotransferase, EC 2.7.4.14, 2.7.4.25
   ATP + H+ + dCMP <-> ADP + dCDP  (cytosol)
   Genes: IHFGKI_01095 or IHFGKI_01230

3. dCTP:cytidine 5'-phosphotransferase, EC 2.7.1.48
   dCTP + Cytidine <-> CMP + H+ + dCDP  (cytosol)
   Genes: IHFGKI_07755 or IHFGKI_11725

4. dCTP:uridine 5'-phosphotransferase, EC 2.7.1.48
   Uridine + dCTP <-> H+ + UMP + dCDP  (cytosol)
   Genes: IHFGKI_07755 or IHFGKI_11725

5. dATP:uridine 5'-phosphotransferase, EC 2.7.1.48
   dATP + Uridine <-> H+ + UMP + dADP  (cytosol)
   Genes: IHFGKI_07755 or IHFGKI_11725

6. Uridine 5'-monophosphate phosphohydrolase, EC 3.1.3.5
   H2O + UMP -> Phosphate + Uridine  (cytosol)
   Genes: IHFGKI_04555 or IHFGKI_14390 or IHFGKI_14395 or IHFGKI_08355

7. dTTP:uridine 5'-phosphotransferase, EC 2.7.1.48
   Uridine + TTP -> H+ + UMP + dTDP  (cytosol)
   Genes: IHFGKI_07755 or IHFGKI_11725

8. dGTP:uridine 5'-phosphotransferase, EC 2.7.1.48
   dGTP + Uridine <-> H+ + UMP + dGDP  (cytosol)
   Genes: IHFGKI_07755 or IHFGKI_11725

9. ATP:UMP phosphotransferase, EC 2.7.4.14, 2.7.4.22, 2.7.4.4
   ATP + H+ + UMP <-> ADP + UDP  (cytosol)
   Genes: IHFGKI_00510

10. dUTP:uridine 5'-phosphotransferase, EC 2.7.1.48
   Uridine + dUTP <-> H+ + UMP + dUDP  (cytosol)
   Genes: IHFGKI_07755 or IHFGKI_11725

11. ITP:uridine 5'-phosphotransferase, EC 2.7.1.48
   ITP + Uridine <-> H+ + IDP + UMP  (cytosol)
   Genes: IHFGKI_07755

12. ITP:cytidine 5'-phosphotransferase, EC 2.7.1.48
   ITP + Cytidine <-> CMP + H+ + IDP  (cytosol)
   Genes: IHFGKI_07755

13. dUTP:cytidine 5'-phosphotransferase, EC 2.7.1.48
   dUTP + Cytidine <-> CMP + H+ + dUDP  (cytosol)
   Genes: IHFGKI_07755 or IHFGKI_11725

14. dGTP:cytidine 5'-phosphotransferase, EC 2.7.1.48
   dGTP + Cytidine <-> CMP + H+ + dGDP  (cytosol)
   Genes: IHFGKI_07755 or IHFGKI_11725

15. ATP:dTDP phosphotransferase, EC 2.7.4.6
   ATP + dTDP -> ADP + TTP  (cytosol)

16. dTTP:cytidine 5'-phosphotransferase, EC 2.7.1.48
   TTP + Cytidine -> CMP + H+ + dTDP  (cytosol)
   Genes: IHFGKI_07755 or IHFGKI_11725

17. UTP:uridine 5'-phosphotransferase, EC 2.7.1.48
   UTP + Uridine -> UDP + H+ + UMP  (cytosol)
   Genes: IHFGKI_07755 or IHFGKI_11725

18. GTP:uridine 5'-phosphotransferase, EC 2.7.1.48
   GTP + Uridine -> GDP + H+ + UMP  (cytosol)
   Genes: IHFGKI_07755

19. ATP:uridine 5'-phosphotransferase, EC 2.7.1.48
   ATP + Uridine -> ADP + H+ + UMP  (cytosol)
   Genes: IHFGKI_07755

20. dATP:cytidine 5'-phosphotransferase, EC 2.7.1.48
   dATP + Cytidine <-> CMP + H+ + dADP  (cytosol)
   Genes: IHFGKI_07755 or IHFGKI_11725

21. 2'-Deoxycytidine 5'-monophosphate phosphohydrolase, EC 3.1.3.-, 3.1.3.5
   H2O + dCMP -> Phosphate + Deoxycytidine  (cytosol)
   Genes: IHFGKI_04555 or IHFGKI_14390 or IHFGKI_14395 or IHFGKI_08355

22. Deoxycytidine aminohydrolase, EC 3.5.4.14, 3.5.4.5
   H2O + H+ + Deoxycytidine -> NH3 + Deoxyuridine  (cytosol)
   Genes: IHFGKI_06595

23. ATP:deoxyuridine 5'-phosphotransferase, EC 2.7.1.21
   ATP + Deoxyuridine -> ADP + H+ + dUMP  (cytosol)
   Genes: IHFGKI_00480

24. 2'-Deoxyuridine 5'-monophosphate phosphohydrolase, EC 3.1.3.5
   H2O + dUMP -> Phosphate + Deoxyuridine  (cytosol)
   Genes: IHFGKI_04555 or IHFGKI_14390 or IHFGKI_14395 or IHFGKI_08355

25. deoxyuridine:orthophosphate 2-deoxy-D-ribosyltransferase, EC 2.4.2.1, 2.4.2.23, 2.4.2.3
   Phosphate + Deoxyuridine <-> Uracil + deoxyribose-1-phosphate  (cytosol)
   Genes: IHFGKI_01705 or IHFGKI_04645

26. UMP:diphosphate phospho-alpha-D-ribosyltransferase, EC 2.4.2.9
   Uracil + PRPP -> PPi + H+ + UMP  (cytosol)
   Genes: IHFGKI_11720

27. RXN-8850, EC 2.1.1.148
   NADPH + H+ + 5-10-Methylenetetrahydrofolate + dUMP <-> NADP + Tetrahydrofolate + dTMP  (cytosol)
   Genes: IHFGKI_01680

28. Thymidylate 5'-phosphohydrolase, EC 3.1.3.35, 3.1.3.5
   H2O + dTMP -> Phosphate + Thymidine  (cytosol)
   Genes: IHFGKI_04555 or IHFGKI_14390 or IHFGKI_14395 or IHFGKI_08355

29. ATP:thymidine 5'-phosphotransferase, EC 2.7.1.21
   ATP + Thymidine -> ADP + H+ + dTMP  (cytosol)
   Genes: IHFGKI_00480

30. ATP:dTMP phosphotransferase, EC 2.7.4.12, 2.7.4.13, 2.7.4.9
   ATP + H+ + dTMP -> ADP + dTDP  (cytosol)

31. dCMP aminohydrolase, EC 3.5.4.12
   H2O + H+ + dCMP -> NH3 + dUMP  (cytosol)
   Genes: IHFGKI_01605

32. (S)-Dihydroorotate amidohydrolase, EC 3.5.2.3
   H2O + S-Dihydroorotate <-> H+ + N-Carbamoyl-L-aspartate  (cytosol)
   Genes: IHFGKI_07850

33. 2',3'-Cyclic CMP 3'-nucleotidohydrolase, EC 3.1.4.16
   H2O + 2',3'-Cyclic CMP -> H+ + 3'-CMP  (cytosol)
   Genes: IHFGKI_04555

34. Cytidine-5'-monophosphate phosphohydrolase, EC 3.1.3.5, 3.1.3.91
   H2O + CMP -> Phosphate + Cytidine  (cytosol)
   Genes: IHFGKI_04555 or IHFGKI_14390 or IHFGKI_14395 or IHFGKI_08355

35. GTP:cytidine 5'-phosphotransferase, EC 2.7.1.-, 2.7.1.48
   GTP + Cytidine -> GDP + CMP + H+  (cytosol)
   Genes: IHFGKI_07755

36. ATP:cytidine 5'-phosphotransferase, EC 2.7.1.-, 2.7.1.213, 2.7.1.48
   ATP + Cytidine -> ADP + CMP + H+  (cytosol)
   Genes: IHFGKI_07755

37. UTP:cytidine 5'-phosphotransferase, EC 2.7.1.48
   UTP + Cytidine -> UDP + CMP + H+  (cytosol)
   Genes: IHFGKI_07755

38. Cytidine aminohydrolase, EC 3.5.4.5
   H2O + H+ + Cytidine -> NH3 + Uridine  (cytosol)
   Genes: IHFGKI_06595

39. 2',3'-Cyclic UMP 3'-nucleotidohydrolase, EC 3.1.4.16
   H2O + 2',3'-Cyclic UMP -> H+ + 3'-UMP  (cytosol)
   Genes: IHFGKI_04555

40. hydrogen-carbonate:L-glutamine amido-ligase (ADP-forming, carbamate-phosphorylating), EC 6.3.5.5
   H2O + 2 ATP + L-Glutamine + H2CO3 -> 2 ADP + Phosphate + L-Glutamate + 2 H+ + Carbamoylphosphate  (cytosol)
   Genes: IHFGKI_07060 and (IHFGKI_01185 or IHFGKI_07055)

41. Carbamoyl-phosphate:L-aspartate carbamoyltransferase, EC 2.1.3.2
   L-Aspartate + Carbamoylphosphate -> Phosphate + H+ + N-Carbamoyl-L-aspartate  (cytosol)
   Genes: IHFGKI_02710 or IHFGKI_02705

42. (S)-dihydroorotate:NAD+ oxidoreductase, EC 1.3.1.14, 1.3.3.2
   NAD + S-Dihydroorotate <-> NADH + H+ + Orotate  (cytosol)
   Genes: IHFGKI_07360 or IHFGKI_07355

43. Orotidine-5'-phosphate:diphosphate phospho-alpha-D-ribosyl-transferase, EC 2.4.2.10
   PRPP + Orotate -> PPi + H+ + Orotidylic acid  (cytosol)
   Genes: IHFGKI_04750 or IHFGKI_11505

44. orotidine-5'-phosphate carboxy-lyase (UMP-forming), EC 4.1.1.23
   H+ + Orotidylic acid -> CO2 + UMP  (cytosol)
   Genes: IHFGKI_07940

45. ATP:UDP phosphotransferase, EC 2.7.4.6
   ATP + UDP -> ADP + UTP  (cytosol)

46. Uridine triphosphate pyrophosphohydrolase, EC 3.6.1.19, 3.6.1.8
   H2O + UTP -> PPi + 2 H+ + UMP  (cytosol)
   Genes: IHFGKI_05735

47. UTP:L-glutamine amido-ligase (ADP-forming), EC 6.3.4.2
   H2O + ATP + L-Glutamine + UTP -> ADP + Phosphate + L-Glutamate + CTP + 2 H+  (cytosol)
   Genes: IHFGKI_02520

48. 2'-Deoxyuridine 5'-triphosphate:oxydized-thioredoxin 2'-oxidoreductase, EC 1.17.4.2
   CTP + trdrd -> H2O + dCTP + trdox  (cytosol)
   Genes: IHFGKI_06565

49. NADPH:oxidized-thioredoxin oxidoreductase, EC 1.6.4.5, 1.8.1.9
   NADPH + H+ + trdox <-> NADP + trdrd  (cytosol)
   Genes: IHFGKI_04040

50. 2'-Deoxyuridine 5'-triphosphate:oxydized-thioredoxin 2'-oxidoreductase, EC 1.17.4.2
   UTP + trdrd -> H2O + dUTP + trdox  (cytosol)
   Genes: IHFGKI_06565

51. dUTP nucleotidohydrolase, EC 3.6.1.19, 3.6.1.23
   H2O + dUTP -> PPi + 2 H+ + dUMP  (cytosol)
   Genes: IHFGKI_13380

52. CTP diphosphohydrolase (diphosphate-forming), EC 3.6.1.-, 3.6.1.65, 3.6.1.8
   H2O + CTP -> PPi + CMP + 2 H+  (cytosol)
   Genes: IHFGKI_05735

53. UTP:ammonia ligase(ADP-forming), EC 6.3.4.2
   ATP + NH3 + UTP -> ADP + Phosphate + CTP + 2 H+  (cytosol)
   Genes: IHFGKI_02520